One subsystem of Path2Models BMID000000142218, a genome-scale metabolic model of Streptococcus pneumoniae SPN994038: 2 reactions and 1 gene.
The model assigns no subsystems; reactions are grouped by the KEGG pathway of their KEGG reaction, so a group may be only a fragment of its pathway. Arrows are two-way because the pipeline did not curate directions.

1. R07771, EC 2.7.7.63
   AMP + a [lipoyl-carrier protein] N6-lipoyl-L-lysine <-> lipoyl-AMP(1-) + apoprotein  (intracellular)
   Genes: SPN994038_10330

2. ATP:lipoate adenylyltransferase, EC 2.7.7.63
   H(+) + lipoate + ATP <-> diphosphate(3-) + lipoyl-AMP(1-)  (intracellular)
   Genes: SPN994038_10330

Subsystem: Lipoic acid metabolism